Starch and sucrose metabolism in an organism or community that the file does not name
Subsystem of Aliivibrio_sp_A24_bc68_testmultiplegenomes (TheMEMOLab/SalmonMicrobialGenomeAtlas_SMGA), a genome-scale metabolic model of an organism or community that the file does not name. It holds 12 reactions and 6 genes.

1. 1,4-beta-D-Glucan glucohydrolase, EC 3.2.1.21, 3.2.1.74
   cellobiose + H2O => 2 D-glucose  (cytosol)
   Genes: Aliivibrio_sp._A24_bc68__testmultiplegenomes.RAST.CDS.1715

2. Maltose phosphorylase
   Maltose + phosphate <=> beta D-Glucose 1-phosphate + D-glucose  (cytosol)
   Genes: Aliivibrio_sp._A24_bc68__testmultiplegenomes.RAST.CDS.3474

3. maltose O-acetyltransferase, EC 2.3.1.79
   Acetyl-CoA + Maltose <=> Acetyl-maltose + CoA  (cytosol)
   Genes: Aliivibrio_sp._A24_bc68__testmultiplegenomes.RAST.CDS.1420

4. trehalose-6-phosphate hydrolase, EC 3.2.1.122, 3.2.1.93
   H2O + alpha,alpha-Trehalose 6-phosphate => D-Glucose 6-phosphate + D-glucose  (cytosol)
   Genes: Aliivibrio_sp._A24_bc68__testmultiplegenomes.RAST.CDS.3125

5. UDPglucose Pyrophosphohydrolase, EC 3.6.1.45, 3.6.1.8, 3.6.1.9
   H2O + UDPglucose => D-Glucose 1-phosphate + 2 H+ + UMP  (cytosol)
   Genes: Aliivibrio_sp._A24_bc68__testmultiplegenomes.RAST.CDS.2063

6. Maltodextrin phosphorylase (maltopentaose), EC 2.4.1.1
   maltopentaose + phosphate <=> D-Glucose 1-phosphate + Maltotetraose  (cytosol)
   Genes: Aliivibrio_sp._A24_bc68__testmultiplegenomes.RAST.CDS.3474

7. Maltodextrin phosphorylase (maltohexaose), EC 2.4.1.1
   Maltohexaose + phosphate <=> D-Glucose 1-phosphate + maltopentaose  (cytosol)
   Genes: Aliivibrio_sp._A24_bc68__testmultiplegenomes.RAST.CDS.3474

8. Amylomaltase (maltopentaose), EC 2.4.1.25
   Maltose + maltopentaose => D-glucose + Maltohexaose  (cytosol)
   Genes: Aliivibrio_sp._A24_bc68__testmultiplegenomes.RAST.CDS.3473

9. Amylomaltase (maltohexaose), EC 2.4.1.25
   Maltose + Maltohexaose => D-glucose + maltoheptaose  (cytosol)
   Genes: Aliivibrio_sp._A24_bc68__testmultiplegenomes.RAST.CDS.3473

10. Amylomaltase (maltotetraose), EC 2.4.1.25
   Maltose + Maltotetraose => D-glucose + maltopentaose  (cytosol)
   Genes: Aliivibrio_sp._A24_bc68__testmultiplegenomes.RAST.CDS.3473

11. maltodextrin phosphorylase
   Maltotetraose + phosphate => D-Glucose 1-phosphate + maltotriose  (cytosol)
   Genes: Aliivibrio_sp._A24_bc68__testmultiplegenomes.RAST.CDS.3474

12. Amylomaltase (maltotriose), EC 2.4.1.25
   Maltose + maltotriose => D-glucose + Maltotetraose  (cytosol)
   Genes: Aliivibrio_sp._A24_bc68__testmultiplegenomes.RAST.CDS.3473

Genes: Aliivibrio_sp._A24_bc68__testmultiplegenomes.RAST.CDS.3473, Aliivibrio_sp._A24_bc68__testmultiplegenomes.RAST.CDS.1715, Aliivibrio_sp._A24_bc68__testmultiplegenomes.RAST.CDS.1420, Aliivibrio_sp._A24_bc68__testmultiplegenomes.RAST.CDS.3474, Aliivibrio_sp._A24_bc68__testmultiplegenomes.RAST.CDS.3125, Aliivibrio_sp._A24_bc68__testmultiplegenomes.RAST.CDS.2063